Cardiolipin Biosynthesis CL(16:1(9Z)/18:3(9Z,12Z,15Z)/20:3(8Z,11Z,14Z)/20:3(8Z,11Z,14Z)) (SMP0084309, PW085327)

Organism: Caenorhabditis elegans
Category: Metabolite Pathway / Metabolic

Summary:
Cardiolipin (CL) is an important component of the inner mitochondrial membrane where it constitutes about 20% of the total lipid composition. It is essential for the optimal function of numerous enzymes that are involved in mitochondrial energy metabolism (Wikipedia). Cardiolipin biosynthesis occurs mainly in the mitochondria, but there also exists an alternative synthesis route for CDP-diacylglycerol that takes place in the endoplasmic reticulum. This second route may supplement this pathway. All membrane-localized enzymes are coloured dark green in the image. First, dihydroxyacetone phosphate (or glycerone phosphate) from glycolysis is used by the cytosolic enzyme glycerol-3-phosphate dehydrogenase [NAD(+)] to synthesize sn-glycerol 3-phosphate. Second, the mitochondrial outer membrane enzyme glycerol-3-phosphate acyltransferase esterifies an acyl-group to the sn-1 position of sn-glycerol 3-phosphate to form 1-acyl-sn-glycerol 3-phosphate (lysophosphatidic acid or LPA). Third, the enzyme 1-acyl-sn-glycerol-3-phosphate acyltransferase converts LPA into phosphatidic acid (PA or 1,2-diacyl-sn-glycerol 3-phosphate) by esterifying an acyl-group to the sn-2 position of the glycerol backbone. PA is then transferred to the inner mitochondrial membrane to continue cardiolipin synthesis. Fourth, magnesium-dependent phosphatidate cytidylyltransferase catalyzes the conversion of PA into CDP-diacylglycerol. Fifth, CDP-diacylglycerol--glycerol-3-phosphate 3-phosphatidyltransferase synthesizes phosphatidylglycerophosphate (PGP). Sixth, phosphatidylglycerophosphatase and protein-tyrosine phosphatase dephosphorylates PGP to form phosphatidylglycerol (PG). Last, cardiolipin synthase catalyzes the synthesis of cardiolipin by transferring a phosphatidyl group from a second CDP-diacylglycerol to PG.

Proteins:
Probable glycerol-3-phosphate dehydrogenase 2 (gpdh-2, P34517); Probable cardiolipin synthase (CMP-forming) (crls-1, O01916); Uncharacterized protein (F13D11.3, Q19388); CDP-diacylglycerol--glycerol-3-phosphate 3-phosphatidyltransferase (pgs-1, Q9BL79); Phosphatidate cytidylyltransferase (cdgs-1, P53439); Putative 1-acyl-sn-glycerol-3-phosphate acyltransferase acl-1 (acl-1, Q93841); Probable glycerol-3-phosphate acyltransferase, mitochondrial (acl-6, Q22949)

Metabolites:
CDP-DG(16:1(9Z)/18:3(9Z,12Z,15Z)); CDP-DG(20:3(8Z,11Z,14Z)/20:3(8Z,11Z,14Z)); CL(16:1(9Z)/18:3(9Z,12Z,15Z)/20:3(8Z,11Z,14Z)/20:3(8Z,11Z,14Z)); Coenzyme A; Cytidine monophosphate; Cytidine triphosphate; Dihydroxyacetone phosphate; Glycerol 3-phosphate; Hydrogen Ion; LPA(16:1(9Z)/0:0); NAD; NADH; PA(16:1(9Z)/18:3(9Z,12Z,15Z)); PG(16:1(9Z)/18:3(9Z,12Z,15Z)); PGP(16:1(9Z)/18:3(9Z,12Z,15Z)); Palmitoleyl-CoA; Phosphate; Pyrophosphate; Water; alpha-Linolenoyl-CoA

Steps:
1. NADH + Dihydroxyacetone phosphate + Hydrogen Ion => NAD + Glycerol 3-phosphate; catalyst: Glycerol-3-phosphate dehydrogenase [NAD(+)], cytoplasmic (gpdh-2)
2. Palmitoleyl-CoA + Glycerol 3-phosphate => Coenzyme A + LPA(16:1(9Z)/0:0); catalyst: Probable glycerol-3-phosphate acyltransferase, mitochondrial (acl-6)
3. LPA(16:1(9Z)/0:0) + alpha-Linolenoyl-CoA => Coenzyme A + PA(16:1(9Z)/18:3(9Z,12Z,15Z)); catalyst: Putative 1-acyl-sn-glycerol-3-phosphate acyltransferase acl-1 (acl-1)
4. Transport: PA(16:1(9Z)/18:3(9Z,12Z,15Z)) [Mitochondrial Outer Membrane] => PA(16:1(9Z)/18:3(9Z,12Z,15Z)) [Mitochondrial Inner Membrane]
5. PA(16:1(9Z)/18:3(9Z,12Z,15Z)) + Cytidine triphosphate => CDP-DG(16:1(9Z)/18:3(9Z,12Z,15Z)) + Pyrophosphate; catalyst: Phosphatidate cytidylyltransferase (cdgs-1); EC 2.7.7.41
6. CDP-DG(16:1(9Z)/18:3(9Z,12Z,15Z)) + Glycerol 3-phosphate => Cytidine monophosphate + PGP(16:1(9Z)/18:3(9Z,12Z,15Z)); catalyst: CDP-diacylglycerol--glycerol-3-phosphate 3-phosphatidyltransferase (pgs-1); EC 2.7.8.5
7. Water + PGP(16:1(9Z)/18:3(9Z,12Z,15Z)) => PG(16:1(9Z)/18:3(9Z,12Z,15Z)) + Phosphate; catalyst: Uncharacterized protein (F13D11.3)
8. PG(16:1(9Z)/18:3(9Z,12Z,15Z)) + CDP-DG(20:3(8Z,11Z,14Z)/20:3(8Z,11Z,14Z)) => Cytidine monophosphate + CL(16:1(9Z)/18:3(9Z,12Z,15Z)/20:3(8Z,11Z,14Z)/20:3(8Z,11Z,14Z)); catalyst: Probable cardiolipin synthase (CMP-forming) (crls-1)

Linked pathways:
Glycolysis via Dihydroxyacetone phosphate

References:
PMID 22409430, PMID 28978773, PMID 26121959, PMID 7906398, PMID 9851916, PMID 24449268